Results_151012_ethanol_0.25_iMM904_NADcorrected_1127_FTHFLm (tlawrence3/Tasmanian-Devil), a genome-scale metabolic model of Saccharomyces cerevisiae S288C: subsystems with one or two reactions
The model file names no subsystems; reactions are grouped by the subsystem or pathway that their identifiers have in BiGG, VMH, KEGG or MetaCyc, so a group may be only a fragment of its pathway.

Propanoate metabolism
1. 2 HydroxybutyrateNAD oxidoreductase (R_2HBO), EC 1.1.1.27
   2_Hydroxybutyrate + Nicotinamide adenine dinucleotide <-> 2_Oxobutanoate + H + Nicotinamide adenine dinucleotide reduced  (cytosol)

Transport of unknown mechanism
1. 4 Aminobenzoate mitochondrial transport via diffusion (R_4ABZt)
   4_Aminobenzoate [cytosol] <-> 4_Aminobenzoate [extracellular space]

Lysine metabolism
1. 2 aminoadipate transaminase (R_AATA), EC 2.6.1.39
   2_Oxoadipate + L_Glutamate <-> L 2 Aminoadipate + 2_Oxoglutarate  (cytosol)

Tryptophan metabolism
1. Acetyl CoA C acetyltransferase  mitochondrial (R_ACACT1m), EC 2.3.1.9
   2 Acetyl_CoA -> Acetoacetyl_CoA + Coenzyme_A  (mitochondrion)
   Genes: ERG10
2. Tryptophan transaminase (R_TRPTA), EC 2.6.1.27
   2_Oxoglutarate + L_Tryptophan <-> L_Glutamate + Indolepyruvate  (cytosol)
   Genes: ARO8 or ARO9

Aminosugars metabolism
1. N acetylglucosamine 6 phosphate synthase (R_ACGAM6PS), EC 2.3.1.4
   Acetyl_CoA + D Glucosamine 6 phosphate <-> N Acetyl D glucosamine 6 phosphate + Coenzyme_A + H  (cytosol)
   Genes: GNA1
2. Phosphoacetylglucosamine mutase (R_ACGAMPM), EC 5.4.2.3
   N Acetyl D glucosamine 6 phosphate <-> N Acetyl D glucosamine 1 phosphate  (cytosol)
   Genes: PCM1

Pantothenate and CoA biosynthesis
1. Acyl carrier protein synthase  mitochondrial (R_ACPSm), EC 3, 3.6.1.-
   Coenzyme_A + H2O -> 2 H + Pantetheine 4 phosphate + Adenosine 3 5 bisphosphate  (mitochondrion)
   Genes: PPT2

Purine metabolism
1. Adenylate kinase  mitochondrial (R_ADK1m), EC 2.7.4.3
   AMP + ATP <-> 2 ADP  (mitochondrion)
   Genes: ADK2
2. Nucleoside diphosphate kinase  ATPIDP (R_NDPK9), EC 2.7.4.6
   ATP + IDP <-> ADP + ITP  (cytosol)
   Genes: YNK1

Cysteine Metabolism
1. Adenylyl-sulfate kinase (R_ADSK), EC 2.7.1.25
   Adenosine 5 phosphosulfate + ATP -> ADP + H + 3 Phosphoadenylyl sulfate  (cytosol)
   Genes: MET14
2. Phosphoadenylyl-sulfate reductase (thioredoxin) (R_PAPSR), EC 1.8.4.8
   3 Phosphoadenylyl sulfate + Reduced_thioredoxin -> 2 H + Adenosine 3 5 bisphosphate + Sulfite + Oxidized_thioredoxin  (cytosol)
   Genes: (MET16 and TRX1) or (MET16 and TRX2)

Urea cycle/amino group metabolism
1. N acetyl g glutamyl phosphate reductase  irreversible  mitochondrial (R_AGPRim), EC 1.2.1.38
   N Acetyl L glutamyl 5 phosphate + H + Nicotinamide adenine dinucleotide phosphate reduced -> N Acetyl L glutamate 5 semialdehyde + Nicotinamide adenine dinucleotide phosphate + Phosphate  (mitochondrion)
   Genes: ARG56
2. Arginase (R_ARGN), EC 3.5.3.1
   L_Arginine + H2O -> Ornithine + Urea  (cytosol)
   Genes: CAR1

Histidine metabolism
1. Allantoate amidinohydrolase  reversible (R_ALLTAHr), EC 3.5.3.4
   Allantoate + H2O <-> Ureidoglycolate + Urea  (cytosol)
   Genes: DAL2

Nitrogen metabolism
1. Urea carboxylase (R_UREASE), EC 6.3.4.6
   ATP + Bicarbonate + Urea <-> ADP + Allophanate + H + Phosphate  (cytosol)
   Genes: DUR12
2. Allophanate hydrolase (R_ALPHNH), EC 3.5.1.54
   Allophanate + H2O + 3 H -> 2 CO2 + 2 Ammonium  (cytosol)
   Genes: DUR12

Pentose and glucuronate interconversions
1. Arabinose reductase (R_ARABR), EC 1.1.1.2, 1.1.1.21
   L_Arabinose + H + Nicotinamide adenine dinucleotide phosphate reduced -> L_Arabinitol + Nicotinamide adenine dinucleotide phosphate  (cytosol)
   Genes: GRE3
2. Xylitol dehydrogenase  D xyulose forming (R_XYLTD_D), EC 1.1.1.14, 1.1.1.9
   Nicotinamide adenine dinucleotide + Xylitol -> H + Nicotinamide adenine dinucleotide reduced + D_Xylulose  (cytosol)
   Genes: XYL2

Asparagine metabolism
1. L asparaginase  extracellular (R_ASNNe), EC 3.5.1.1, 3.5.1.38, 3.5.5.4
   L_Asparagine + H2O -> L_Aspartate + Ammonium  (extracellular space)
   Genes: ASP3-4 or ASP3-3 or ASP3-2 or ASP3-1

Purine and Pyrimidine Biosynthesis
1. ATP adenylyltransferase (R_ATPATF1), EC 2.7.7.53
   ADP + ATP + H -> P1 P4 Bis 5 adenosyl tetraphosphate + Phosphate  (cytosol)
   Genes: APA2
2. Guanylate kinase  GMPdATP (R_GK2), EC 2.7.4.8
   dATP + GMP <-> dADP + GDP  (cytosol)
   Genes: GUK1

Biomass and maintenance functions
1. ATP maintenance requirement (R_ATPM), EC 3.6.1.15, 3.6.1.3, 3.6.1.5
   ATP + H2O -> ADP + H + Phosphate  (cytosol)

Butanoate metabolism
1. R R  butanediol dehydrogenase (R_BTDD_RR), EC 1.1.1.4
   R R 2 3 Butanediol + Nicotinamide adenine dinucleotide <-> R Acetoin + H + Nicotinamide adenine dinucleotide reduced  (cytosol)
   Genes: BDH1
2. HCO3 equilibration reaction (R_HCO3E), EC 4.2.1.1
   CO2 + H2O <-> H + Bicarbonate  (cytosol)

Steroid biosynthesis
1. C s24 sterol reductase  endoplamic reticular (R_C24STRer), EC 1.3.1.71
   Ergosta 5 7 22 24 28 tetraen 3beta ol + H + Nicotinamide adenine dinucleotide phosphate reduced -> Ergosterol + Nicotinamide adenine dinucleotide phosphate  (endoplasmic reticulum)
   Genes: ERG4

ROS Detoxification
1. Catalase (R_CAT), EC 1.11.1.21, 1.11.1.6
   2 Hydrogen_peroxide -> 2 H2O + O2  (cytosol)
   Genes: CTT1

Carnitine shuttle
1. Carnitine O acetyltransferase (R_CSNATr), EC 2.3.1.7
   Acetyl_CoA + L_Carnitine <-> O_Acetylcarnitine + Coenzyme_A  (cytosol)
   Genes: YAT1 or YAT2

Pyrimidine metabolism
1. DCMP deaminase (R_DCMPDA), EC 3.5.4.12
   dCMP + H2O + H <-> dUMP + Ammonium  (cytosol)
   Genes: DCD1

Fatty acid biosynthesis
1. Oleoyl CoA desaturase  n C181CoA   n C182CoA (R_DESAT18_2)
   H + Nicotinamide adenine dinucleotide phosphate reduced + O2 + Octadecenoyl CoA n C181CoA -> 2 H2O + Nicotinamide adenine dinucleotide phosphate + Octadecynoyl CoA n C182CoA  (cytosol)

Glycoprotein Metabolism
1. Dolichyl phosphate D mannosyltransferase (R_DOLPMTcer)
   Dolichol_phosphate [cytosol] + GDP D mannose [cytosol] -> Dolichyl phosphate D mannose [endoplasmic reticulum] + GDP [cytosol]
   Genes: DPM1
2. Dolichyl phosphate mannose  protein mannosyltransferase  endoplasmic reticular (R_DOLPMMer)
   Dolichyl phosphate D mannose -> Dolichol_phosphate + H + Mannan  (endoplasmic reticulum)
   Genes: (PMT1 and PMT2) or PMT3 or PMT4 or PMT5 or PMT6

Fatty Acid Degradation
1. Fatty acid  CoA ligase  tetradecanoate (R_FACOAL140)
   ATP + Coenzyme_A + tetradecanoate n C140 <-> AMP + Diphosphate + Tetradecanoyl CoA n C140CoA  (cytosol)
   Genes: FAA1 or FAA3 or FAA4

Fatty acid activation
1. Fatty acid  CoA ligase  hexadecanoate (R_FACOAL160), EC 6.2.1.3
   ATP + Coenzyme_A + Hexadecanoate n C160 <-> AMP + Palmitoyl CoA n C160CoA + Diphosphate  (cytosol)
   Genes: FAA1 or FAA3 or FAA4
2. Fatty acid  CoA ligase  octadecanoate (R_FACOAL180), EC 6.2.1.3
   ATP + Coenzyme_A + octadecanoate n C180 <-> AMP + Diphosphate + Stearoyl CoA n C180CoA  (cytosol)
   Genes: FAA1 or FAA3 or FAA4

Methane metabolism
1. Formate dehydrogenase (R_FDH), EC 1.2.1.2
   Formate + Nicotinamide adenine dinucleotide -> CO2 + Nicotinamide adenine dinucleotide reduced  (cytosol)
   Genes: FDH1 or FDH2 or YPL276W

Cholesterol metabolism
1. Farnesyltranstransferase (R_FRTT), EC 2.5.1.29
   Farnesyl_diphosphate + Isopentenyl_diphosphate -> Geranylgeranyl_diphosphate + Diphosphate  (cytosol)
   Genes: BTS1
2. Hydroxymethylglutaryl CoA synthase  mitochondrial (R_HMGCOASm), EC 2.3.3.10
   Coenzyme_A + H + Hydroxymethylglutaryl_CoA <-> Acetoacetyl_CoA + Acetyl_CoA + H2O  (mitochondrion)
   Genes: ERG13

Proline Metabolism
1. L glutamate 5 semialdehyde dehydratase  reversible  mitochondrial (R_G5SADrm)
   L Glutamate 5 semialdehyde <-> 1 Pyrroline 5 carboxylate + H2O + H  (mitochondrion)
2. D1 pyrroline 5 carboxylate dehydrogenase  mitochondrial (R_PYR5CDm), EC 1.5.1.12
   L Glutamate 5 semialdehyde + H2O + Nicotinamide adenine dinucleotide phosphate -> L_Glutamate + 2 H + Nicotinamide adenine dinucleotide phosphate reduced  (mitochondrion)
   Genes: PUT2

Galactose metabolism
1. R_GALU
   D Glucose 1 phosphate + H + UTP <-> Diphosphate + UDPglucose  (cytosol)
   Genes: UGP1 or YHL012W

Terpenoid backbone biosynthesis
1. Geranylgeranyltranstransferase (R_GGTT), EC 2.5.1.81
   Geranylgeranyl_diphosphate + Isopentenyl_diphosphate -> all trans Pentaprenyl diphosphate + Diphosphate  (cytosol)

Glutathione metabolism
1. R_GTHP
   2 Reduced_glutathione + Hydrogen_peroxide <-> Oxidized_glutathione + 2 H2O  (cytosol)
   Genes: GRX2 or GRX1 or GPX2 or HYR1 or GPX1

--
1. HCO3 equilibrium reaction  nuclear (R_HCO3En), EC 4.2.1.1
   CO2 + H2O <-> H + Bicarbonate  (nucleus)

Cell Envelope Biosynthesis
1. Myo-inositol 1-phosphatase (R_MI1PP), EC 3.1.3.25
   H2O + 1D myo Inositol 1 phosphate -> myo_Inositol + Phosphate  (cytosol)
   Genes: INM1

Inositol phosphate metabolism
1. Myo Inositol 1 phosphate synthase (R_MI1PS), EC 5.5.1.4
   D Glucose 6 phosphate -> 1D myo Inositol 1 phosphate  (cytosol)
   Genes: INO1

NAD Biosynthesis
1. NAD kinase  mitochondrial (R_NADKm), EC 2.7.1.23
   ATP + Nicotinamide adenine dinucleotide -> ADP + H + Nicotinamide adenine dinucleotide phosphate  (mitochondrion)
   Genes: YEF1 or UTR1 or POS5
2. NADP phosphatase (R_NADPPPSm), EC 3.1.3.-, 3.1.3.1, 3.1.3.2
   H2O + Nicotinamide adenine dinucleotide phosphate -> Nicotinamide adenine dinucleotide + Phosphate  (mitochondrion)

TCA cycle
1. Pyruvate carboxylase (R_PC), EC 6.4.1.1
   ATP + Bicarbonate + Pyruvate -> ADP + H + Oxaloacetate + Phosphate  (cytosol)
   Genes: PYC1 or PYC2

Aromatic Compounds Degradation, Phenylacetyl CoA Catabolom
1. Phenylpyruvate decarboxylase (R_PPYRDC), EC 4.1.1.-, 4.1.1.43
   H + Phenylpyruvate -> CO2 + Phenylacetaldehyde  (cytosol)
   Genes: PDC1 or PDC5 or PDC6 or ARO10

Cofactor and Prosthetic Group Metabolism
1. Hydrogen peroxide reductase (thioredoxin) (R_THIORDXi), EC 1.11.1.15, 1.11.1.16
   Hydrogen_peroxide + Reduced_thioredoxin -> 2 H2O + Oxidized_thioredoxin  (cytosol)
   Genes: (TRX1 and TSA2) or (TRX2 and TSA2)

Xylose Metabolism
1. Xylose reductase (R_XYLR), EC 1.1.1.21, 1.1.1.307
   H + Nicotinamide adenine dinucleotide phosphate reduced + D_Xylose -> Nicotinamide adenine dinucleotide phosphate + Xylitol  (cytosol)
   Genes: GRE3